Glycine, serine and threonine metabolism in Clostridium sp. CAG:533
Subsystem of 1262818.0 (lanl/friendlyNets), a genome-scale metabolic model of Clostridium sp. CAG:533. It holds 3 reactions and 1 gene.
The model file names no subsystems; reactions are grouped by the subsystem or pathway that their identifiers have in BiGG, VMH, KEGG or MetaCyc, so a group may be only a fragment of its pathway.

1. S-Adenosyl-L-methionine:glycine N-methyltransferase (rxn00270_c0), EC 2.1.1.156, 2.1.1.162, 2.1.1.20
   S-Adenosyl-homocysteine + H+ + Sarcosine -> S-Adenosyl-L-methionine + Glycine  (cytosol)

2. 5,10-Methylenetetrahydrofolate:glycine hydroxymethyltransferase (rxn00692_c0), EC 2.1.2.1
   5-10-Methylenetetrahydrofolate + H2O + Glycine <-> Tetrahydrofolate + L-Serine  (cytosol)
   Genes: CDA52380.1

3. L-threonine acetaldehyde-lyase (glycine-forming) (rxn00541_c0), EC 4.1.2.5
   Glycine + Acetaldehyde -> L-Threonine  (cytosol)